Andres (Talon-Jost/SynCom): UMP biosynthesis II
Organism: an organism or community that the file does not name
8 reactions and 7 genes.

- H2O + 2 ATP + L-Glutamine + H2CO3 => Phosphate + 2 H+ + 2 ADP + L-Glutamate + Carbamoylphosphate in the cytosol. hydrogen-carbonate:L-glutamine amido-ligase (ADP-forming, carbamate-phosphorylating) (EC 6.3.5.5, 2.7.2.9), encoded by gnl_DSMZ_unitig_0_quiver_consensus_927831_928943 and gnl_DSMZ_unitig_0_quiver_consensus_929088_932306.
- Carbamoylphosphate + L-Aspartate <=> Phosphate + H+ + N-Carbamoyl-L-aspartate in the cytosol. Carbamoyl-phosphate:L-aspartate carbamoyltransferase (EC 2.1.3.2), no gene assigned.
- H2O + S-Dihydroorotate <=> H+ + N-Carbamoyl-L-aspartate in the cytosol. (S)-Dihydroorotate amidohydrolase (EC 3.5.2.3), encoded by gnl_DSMZ_unitig_0_quiver_consensus_5619092_5620126 or gnl_DSMZ_unitig_0_quiver_consensus_6602824_6604074.
- NH3 + 2 ATP + H2CO3 => Phosphate + 2 H+ + 2 ADP + Carbamoylphosphate in the cytosol. rxn07456 (EC 6.3.5.5, 2.7.2.9), encoded by gnl_DSMZ_unitig_0_quiver_consensus_927831_928943 and gnl_DSMZ_unitig_0_quiver_consensus_929088_932306.
- S-Dihydroorotate + Ubiquinone-8 => Orotate + Ubiquinol-8 in the cytosol. (S)-dihydroorotate:quinone oxidoreductase (EC 1.3.5.2), encoded by gnl_DSMZ_unitig_0_quiver_consensus_2044141_2045148.
- PRPP + Orotate => PPi + H+ + Orotidylic acid in the cytosol. Orotidine-5'-phosphate:diphosphate phospho-alpha-D-ribosyl-transferase (EC 2.4.2.10), encoded by gnl_DSMZ_unitig_0_quiver_consensus_6868576_6867935.
- H+ + Orotidylic acid => CO2 + UMP in the cytosol. orotidine-5'-phosphate carboxy-lyase (UMP-forming) (EC 4.1.1.23), encoded by gnl_DSMZ_unitig_0_quiver_consensus_1924812_1925486.
- PRPP + 5-FU => PPi + 5-Fluorouridine monophosphate in the cytosol. 5-fluorouridine monophosphate:diphosphate phospho-alpha-D-ribosyl-transferase (EC 2.4.2.10), encoded by gnl_DSMZ_unitig_0_quiver_consensus_6868576_6867935.